Metabolic pathways - Halopseudomonas pelagia (part 5 of 8)
KEGG pathway hpeg01100
Organism: Halopseudomonas pelagia (Prokaryotes > Bacteria > other Gammaproteobacteria > Halopseudomonas)
Derived from the reference map by orthology, which does not show that the pathway is active here.

[Arginine biosynthesis, glutamate => acetylcitrulline => arginine (module M00845, partly present)]
6) N-Acetyl-L-citrulline <=> L-Citrulline. N-Acetyl-L-citrulline + H2O <=> Acetate + L-Citrulline (R09107, EC 3.5.1.16). Catalysed by acetylornithine deacetylase: EAO82_18995.
7) L-Citrulline + L-Aspartate <=> N-(L-Arginino)succinate. Reaction R01954 (EAO82_10930), as in step 2 of module M00844.
8) N-(L-Arginino)succinate <=> L-Arginine + Fumarate. Reaction R01086 (argH), as in step 3 of module M00844.

[Thiamine biosynthesis, prokaryotes, AIR (+ DXP/glycine) => TMP/TPP (module M00895, partly present)]
1) Sulfur-carrier protein <=> Adenylyl-[sulfur-carrier protein]. Reaction R07459. No gene is listed for this step.
2) Adenylyl-[sulfur-carrier protein] <=> Thiocarboxy-[sulfur-carrier protein]. Reaction R07461. No gene is listed for this step.
3) New starting compound: Glycine <=> Iminoglycine. Glycine + Oxygen <=> Iminoglycine + Hydrogen peroxide (R07463, EC 1.4.3.19). Catalysed by glycine oxidase: thiO (EAO82_17770).
4) 1-Deoxy-D-xylulose 5-phosphate + Iminoglycine + Thiocarboxy-[sulfur-carrier protein] <=> 2-[(2R,5Z)-2-Carboxy-4-methylthiazol-5(2H)-ylidene]ethyl phosphate. 1-Deoxy-D-xylulose 5-phosphate + Iminoglycine + Thiocarboxy-[sulfur-carrier protein] <=> 2-[(2R,5Z)-2-Carboxy-4-methylthiazol-5(2H)-ylidene]ethyl phosphate + Sulfur-carrier protein + 2 H2O (R10247, EC 2.8.1.10). Catalysed by thiazole synthase: EAO82_02855.
5) 2-[(2R,5Z)-2-Carboxy-4-methylthiazol-5(2H)-ylidene]ethyl phosphate <=> 2-(2-Carboxy-4-methylthiazol-5-yl)ethyl phosphate. Reaction R09977. No gene is listed for this step.
6) New starting compound: Aminoimidazole ribotide <=> 4-Amino-2-methyl-5-(phosphooxymethyl)pyrimidine. Aminoimidazole ribotide + S-Adenosyl-L-methionine <=> 4-Amino-2-methyl-5-(phosphooxymethyl)pyrimidine + 5'-Deoxyadenosine + L-Methionine + Formate + CO (R03472, EC 4.1.99.17). Catalysed by phosphomethylpyrimidine synthase: thiC (EAO82_17585).
7) 4-Amino-2-methyl-5-(phosphooxymethyl)pyrimidine <=> 4-Amino-5-hydroxymethyl-2-methylpyrimidine diphosphate. ATP + 4-Amino-2-methyl-5-(phosphooxymethyl)pyrimidine <=> ADP + 4-Amino-5-hydroxymethyl-2-methylpyrimidine diphosphate (R04509, EC 2.7.4.7). Catalysed by hydroxymethylpyrimidine/phosphomethylpyrimidine kinase: EAO82_17090.
8) 4-Amino-5-hydroxymethyl-2-methylpyrimidine diphosphate + 2-(2-Carboxy-4-methylthiazol-5-yl)ethyl phosphate <=> Thiamin monophosphate. 4-Amino-5-hydroxymethyl-2-methylpyrimidine diphosphate + 2-(2-Carboxy-4-methylthiazol-5-yl)ethyl phosphate <=> Thiamin monophosphate + Diphosphate + CO2 (R10712, EC 2.5.1.3). Catalysed by thiamine-phosphate pyrophosphorylase: EAO82_17095.
9) Thiamin monophosphate <=> Thiamin diphosphate. ATP + Thiamin monophosphate <=> ADP + Thiamin diphosphate (R00617, EC 2.7.4.16). Catalysed by thiamine-monophosphate kinase: thiL (EAO82_03845).

[Ornithine biosynthesis, glutamate => ornithine (module M00028, partly present)]
1) L-Glutamate <=> N-Acetyl-L-glutamate. Reaction R00259 (argJ, EAO82_19005), as in step 1 of module M00845.
2) N-Acetyl-L-glutamate <=> N-Acetyl-L-glutamate 5-phosphate. Reaction R02649 (argB), as in step 2 of module M00845.
3) N-Acetyl-L-glutamate 5-phosphate <=> N-Acetyl-L-glutamate 5-semialdehyde. Reaction R03443 (EAO82_03975), as in step 3 of module M00845.
4) N-Acetyl-L-glutamate 5-semialdehyde <=> N-Acetylornithine. Reaction R02283. No gene is listed for this step.
5) N-Acetylornithine <=> L-Ornithine. N-Acetylornithine + H2O <=> Acetate + L-Ornithine (R00669, EC 3.5.1.16). Catalysed by acetylornithine deacetylase: EAO82_18995. Alternatively: N-Acetylornithine + L-Glutamate <=> L-Ornithine + N-Acetyl-L-glutamate (R02282, EC 2.3.1.35). Catalysed by glutamate N-acetyltransferase / amino-acid N-acetyltransferase: argJ.

[Glyoxylate cycle (module M00012, partly present)]
1) Acetyl-CoA + Oxaloacetate <=> Citrate. Reaction R00351 (gltA, EAO82_14670), as in step 1 of module M00009.
2) Citrate <=> cis-Aconitate. Reaction R01325 (acnA, acnB), as in step 2 of module M00009.
3) cis-Aconitate <=> Isocitrate. Reaction R01900 (acnA, acnB), as in step 2 of module M00009.
4) Isocitrate <=> Glyoxylate. Isocitrate <=> Succinate + Glyoxylate (R00479, EC 4.1.3.1). Catalysed by isocitrate/methylisocitrate lyase: EAO82_13000.
5) Acetyl-CoA + Glyoxylate <=> (S)-Malate. (S)-Malate + CoA <=> Acetyl-CoA + H2O + Glyoxylate (R00472, EC 2.3.3.9). Catalysed by malate synthase: EAO82_16390, EAO82_19260.
6) (S)-Malate <=> Oxaloacetate. Reaction R00342. No gene is listed for this step.

[Trehalose biosynthesis, D-glucose-1P => trehalose (module M00565, partly present)]
1) D-Glucose 1-phosphate <=> ADP-glucose. Reaction R00948. No gene is listed for this step.
2) ADP-glucose <=> Amylose. ADP-glucose + Amylose <=> ADP + Amylose (R02421, EC 2.4.1.21). Catalysed by starch synthase: glgA (EAO82_07920).
3) Amylose <=> Starch (R02110, EC 2.4.1.18). Catalysed by 1,4-alpha-glucan branching enzyme: glgB (EAO82_07870).
4) Starch <=> Maltodextrin. Starch + n H2O <=> (n+1) Maltodextrin (R11261, EC 3.2.1.68). Catalysed by isoamylase: glgX (EAO82_07895).
5) Maltodextrin <=> 1-alpha-D-[(1->4)-alpha-D-Glucosyl](n-1)-alpha-D-glucopyranoside (R01824, EC 5.4.99.15). Catalysed by (1->4)-alpha-D-glucan 1-alpha-D-glucosylmutase: treY (EAO82_07905).
6) 1-alpha-D-[(1->4)-alpha-D-Glucosyl](n-1)-alpha-D-glucopyranoside <=> alpha,alpha-Trehalose. 1-alpha-D-[(1->4)-alpha-D-Glucosyl](n-1)-alpha-D-glucopyranoside + H2O <=> alpha,alpha-Trehalose + Maltodextrin (R11256, EC 3.2.1.141). Catalysed by maltooligosyltrehalose trehalohydrolase: treZ (EAO82_07915).

[ADP-LDmanHep biosynthesis, sedoheptulose-7P => ADP-LDmanHep (module M00064, partly present)]
1) Sedoheptulose 7-phosphate <=> D-glycero-beta-D-manno-Heptose 7-phosphate (R05645, EC 5.3.1.28). Catalysed by D-sedoheptulose 7-phosphate isomerase: EAO82_18250.
2) D-glycero-beta-D-manno-Heptose 7-phosphate <=> D-glycero-beta-D-manno-Heptose 1,7-bisphosphate. ATP + D-glycero-beta-D-manno-Heptose 7-phosphate <=> ADP + D-glycero-beta-D-manno-Heptose 1,7-bisphosphate (R05646, EC 2.7.1.167). Catalysed by D-beta-D-heptose 7-phosphate kinase / D-beta-D-heptose 1-phosphate adenosyltransferase: hldE (EAO82_17615).
3) D-glycero-beta-D-manno-Heptose 1,7-bisphosphate <=> D-glycero-beta-D-manno-Heptose 1-phosphate. D-glycero-beta-D-manno-Heptose 1,7-bisphosphate + H2O <=> D-glycero-beta-D-manno-Heptose 1-phosphate + Orthophosphate (R05647, EC 3.1.3.82). Catalysed by D-glycero-D-manno-heptose 1,7-bisphosphate phosphatase: EAO82_02015.
4) D-glycero-beta-D-manno-Heptose 1-phosphate <=> ADP-D-glycero-beta-D-manno-heptose. ATP + D-glycero-beta-D-manno-Heptose 1-phosphate <=> Diphosphate + ADP-D-glycero-beta-D-manno-heptose (R05644, EC 2.7.7.70). Catalysed by D-beta-D-heptose 7-phosphate kinase / D-beta-D-heptose 1-phosphate adenosyltransferase: hldE.
5) ADP-D-glycero-beta-D-manno-heptose <=> ADP-L-glycero-beta-D-manno-heptose. Reaction R05176. No gene is listed for this step.

[NAD biosynthesis, aspartate => quinolinate => NAD (module M00115, partly present)]
1) L-Aspartate <=> Iminoaspartate. L-Aspartate + Oxygen <=> Iminoaspartate + Hydrogen peroxide (R00481, EC 1.4.3.16). Catalysed by L-aspartate oxidase: EAO82_06300.
2) Iminoaspartate <=> Quinolinate. Quinolinate + 2 H2O + Orthophosphate <=> Iminoaspartate + Glycerone phosphate (R04292, EC 2.5.1.72). Catalysed by quinolinate synthase: nadA (EAO82_07620).
3) Quinolinate <=> Nicotinate D-ribonucleotide. Nicotinate D-ribonucleotide + Diphosphate + CO2 <=> Quinolinate + 5-Phospho-alpha-D-ribose 1-diphosphate (R03348, EC 2.4.2.19). Catalysed by nicotinate-nucleotide pyrophosphorylase (carboxylating): EAO82_06755.
4) Nicotinate D-ribonucleotide <=> Deamino-NAD+. Reaction R03005. No gene is listed for this step.
5) Deamino-NAD+ <=> NAD+. ATP + Deamino-NAD+ + Ammonia <=> AMP + Diphosphate + NAD+ (R00189, EC 6.3.1.5). Catalysed by NAD+ synthase: EAO82_10015.

[Pantothenate biosynthesis, valine/L-aspartate => pantothenate (module M00119, partly present)]
1) L-Valine <=> 3-Methyl-2-oxobutanoic acid. Reaction R01214 (EAO82_17715), as in step 5 of module M00019.
2) 3-Methyl-2-oxobutanoic acid <=> 2-Dehydropantoate. 5,10-Methylenetetrahydrofolate + 3-Methyl-2-oxobutanoic acid + H2O <=> Tetrahydrofolate + 2-Dehydropantoate (R01226, EC 2.1.2.11). Catalysed by 3-methyl-2-oxobutanoate hydroxymethyltransferase: panB (EAO82_04845).
3) 2-Dehydropantoate <=> (R)-Pantoate. (R)-Pantoate + NADP+ <=> 2-Dehydropantoate + NADPH + H+ (R02472, EC 1.1.1.169). Catalysed by 2-dehydropantoate 2-reductase: EAO82_06790, EAO82_14720.
4) New starting compound: L-Aspartate <=> beta-Alanine. Reaction R00489. No gene is listed for this step.
5) (R)-Pantoate + beta-Alanine <=> Pantothenate. ATP + (R)-Pantoate + beta-Alanine <=> AMP + Diphosphate + Pantothenate (R02473, EC 6.3.2.1). Catalysed by pantoate--beta-alanine ligase: EAO82_04840.

[Assimilatory sulfate reduction, sulfate => H2S (module M00176, partly present)]
1) Sulfate <=> Adenylyl sulfate. ATP + Sulfate <=> Diphosphate + Adenylyl sulfate (R00529, EC 2.7.7.4). Catalysed by bifunctional enzyme CysN/CysC: cysN (EAO82_05750); sulfate adenylyltransferase subunit 2: cysD (EAO82_05745).
2) Adenylyl sulfate <=> 3'-Phosphoadenylyl sulfate. ATP + Adenylyl sulfate <=> ADP + 3'-Phosphoadenylyl sulfate (R00509, EC 2.7.1.25). Catalysed by bifunctional enzyme CysN/CysC: cysN.
3) 3'-Phosphoadenylyl sulfate <=> Sulfite. Thioredoxin + 3'-Phosphoadenylyl sulfate <=> Thioredoxin disulfide + Sulfite + Adenosine 3',5'-bisphosphate (R02021, EC 1.8.4.8). Catalysed by phosphoadenosine phosphosulfate reductase: EAO82_14705.
4) Sulfite <=> Hydrogen sulfide. Hydrogen sulfide + 3 NADP+ + 3 H2O <=> Sulfite + 3 NADPH + 3 H+ (R00858, EC 1.8.1.2). Catalysed by sulfite reductase (NADPH) hemoprotein beta-component: EAO82_14230, EAO82_20380.

[Purine degradation, xanthine => urea (module M00546, partly present)]
1) Xanthine <=> Urate. Reaction R02103 (EAO82_13460, EAO82_13455, xdhA, xdhB, EAO82_13450), as in step 7 of module M00958.
2) Urate <=> 5-Hydroxyisourate. Reaction R02106 or R09514. No gene is listed for this step.
3) 5-Hydroxyisourate <=> 5-Hydroxy-2-oxo-4-ureido-2,5-dihydro-1H-imidazole-5-carboxylate. 5-Hydroxyisourate + H2O <=> 5-Hydroxy-2-oxo-4-ureido-2,5-dihydro-1H-imidazole-5-carboxylate (R06601, EC 3.5.2.17). Catalysed by 5-hydroxyisourate hydrolase: uraH (EAO82_01425).
4) 5-Hydroxy-2-oxo-4-ureido-2,5-dihydro-1H-imidazole-5-carboxylate <=> (S)-Allantoin. 5-Hydroxy-2-oxo-4-ureido-2,5-dihydro-1H-imidazole-5-carboxylate <=> (S)-Allantoin + CO2 (R06604, EC 4.1.1.97). Catalysed by 2-oxo-4-hydroxy-4-carboxy-5-ureidoimidazoline decarboxylase: uraD (EAO82_01430).
5) (S)-Allantoin <=> Allantoate. (S)-Allantoin + H2O <=> Allantoate (R02425, EC 3.5.2.5). Catalysed by allantoinase: puuE (EAO82_07340).
6) Allantoate <=> Urea. Reaction R02422. No gene is listed for this step.

[Tyrosine biosynthesis, chorismate => HPP => tyrosine (module M00025, partly present)]
1) Chorismate <=> Prephenate. Reaction R01715 (pheA), as in step 1 of module M00024.
2) Prephenate <=> 3-(4-Hydroxyphenyl)pyruvate. Prephenate + NAD+ <=> 3-(4-Hydroxyphenyl)pyruvate + CO2 + NADH + H+ (R01728, EC 1.3.1.12). Catalysed by cyclohexadieny/prephenate dehydrogenase / 3-phosphoshikimate 1-carboxyvinyltransferase: EAO82_08540.
3) 3-(4-Hydroxyphenyl)pyruvate <=> L-Tyrosine. L-Tyrosine + 2-Oxoglutarate <=> 3-(4-Hydroxyphenyl)pyruvate + L-Glutamate (R00734, EC 2.6.1.1, 2.6.1.57, 2.6.1.9). Catalysed by aspartate aminotransferase: EAO82_06165; histidinol-phosphate aminotransferase: EAO82_05730, EAO82_08535; aromatic-amino-acid transaminase: EAO82_11855.

[GABA (gamma-Aminobutyrate) shunt (module M00027, partly present)]
1) L-Glutamate <=> 4-Aminobutanoate. Reaction R00261. No gene is listed for this step.
2) 4-Aminobutanoate <=> Succinate semialdehyde. 4-Aminobutanoate + 2-Oxoglutarate <=> Succinate semialdehyde + L-Glutamate (R01648, EC 2.6.1.19). Catalysed by 4-aminobutyrate aminotransferase: EAO82_06150; 5-aminovalerate/4-aminobutyrate aminotransferase: EAO82_00070.
3) Succinate semialdehyde <=> Succinate. Succinate semialdehyde + NAD+ + H2O <=> Succinate + NADH + H+ (R00713, EC 1.2.1.16). Catalysed by succinate-semialdehyde dehydrogenase / glutarate-semialdehyde dehydrogenase: EAO82_00075, EAO82_06140, EAO82_10260. Alternatively: Succinate semialdehyde + NADP+ + H2O <=> Succinate + NADPH + H+ (R00714, EC 1.2.1.16, 1.2.1.79). Catalysed by succinate-semialdehyde dehydrogenase / glutarate-semialdehyde dehydrogenase: EAO82_00075, EAO82_06140, EAO82_10260.

[C10-C20 isoprenoid biosynthesis, bacteria (module M00364, partly present)]
1) Dimethylallyl diphosphate + Isopentenyl diphosphate <=> Geranyl diphosphate. Dimethylallyl diphosphate + Isopentenyl diphosphate <=> Diphosphate + Geranyl diphosphate (R01658, EC 2.5.1.1). Catalysed by geranylgeranyl diphosphate synthase, type II: EAO82_03885.
2) Geranyl diphosphate + Isopentenyl diphosphate <=> trans,trans-Farnesyl diphosphate. Geranyl diphosphate + Isopentenyl diphosphate <=> Diphosphate + trans,trans-Farnesyl diphosphate (R02003, EC 2.5.1.10). Catalysed by geranylgeranyl diphosphate synthase, type II: EAO82_03885.
3) trans,trans-Farnesyl diphosphate + Isopentenyl diphosphate <=> Geranylgeranyl diphosphate. trans,trans-Farnesyl diphosphate + Isopentenyl diphosphate <=> Diphosphate + Geranylgeranyl diphosphate (R02061, EC 2.5.1.29). Catalysed by geranylgeranyl diphosphate synthase, type II: EAO82_03885.

[C1-unit interconversion, prokaryotes (module M00140, partly present)]
1) Tetrahydrofolate <=> 5,10-Methylenetetrahydrofolate. 5,10-Methylenetetrahydrofolate + Glycine + H2O <=> Tetrahydrofolate + L-Serine (R00945, EC 2.1.2.1). Catalysed by glycine hydroxymethyltransferase: EAO82_17785.
2) 5,10-Methylenetetrahydrofolate <=> 5,10-Methenyltetrahydrofolate. 5,10-Methylenetetrahydrofolate + NADP+ <=> 5,10-Methenyltetrahydrofolate + NADPH (R01220, EC 1.5.1.5). Catalysed by methylenetetrahydrofolate dehydrogenase (NADP+) / methenyltetrahydrofolate cyclohydrolase: folD (EAO82_14650).
3) 5,10-Methenyltetrahydrofolate <=> 10-Formyltetrahydrofolate. 5,10-Methenyltetrahydrofolate + H2O <=> 10-Formyltetrahydrofolate + H+ (R01655, EC 3.5.4.9). Catalysed by methylenetetrahydrofolate dehydrogenase (NADP+) / methenyltetrahydrofolate cyclohydrolase: folD.
4) 10-Formyltetrahydrofolate <=> Tetrahydrofolate. Reaction R00943. No gene is listed for this step.

[C4-dicarboxylic acid cycle, phosphoenolpyruvate carboxykinase type (module M00170, partly present)]
1) Phosphoenolpyruvate <=> Oxaloacetate. Reaction R00345 (EAO82_06400), as in step 3 of module M00173.
2) Oxaloacetate <=> L-Aspartate. L-Aspartate + 2-Oxoglutarate <=> Oxaloacetate + L-Glutamate (R00355, EC 2.6.1.1). Catalysed by aspartate aminotransferase: EAO82_06165.
3) L-Aspartate <=> Oxaloacetate. Reaction R00355 (EAO82_06165), as in step 2 of module M00170.
4) Oxaloacetate <=> Phosphoenolpyruvate. ATP + Oxaloacetate <=> ADP + Phosphoenolpyruvate + CO2 (R00341, EC 4.1.1.49). Catalysed by phosphoenolpyruvate carboxykinase (ATP): EAO82_18890.

[Isoleucine biosynthesis, pyruvate => 2-oxobutanoate (module M00535, partly present)]
1) Pyruvate <=> (R)-2-Methylmalate. Reaction R07399. No gene is listed for this step.
2) (R)-2-Methylmalate <=> 2-Methylmaleate. (R)-2-Methylmalate <=> 2-Methylmaleate + H2O (R03896, EC 4.2.1.35). Catalysed by 3-isopropylmalate/(R)-2-methylmalate dehydratase large subunit: leuC; 3-isopropylmalate/(R)-2-methylmalate dehydratase small subunit: leuD.
3) 2-Methylmaleate <=> D-erythro-3-Methylmalate. 2-Methylmaleate + H2O <=> D-erythro-3-Methylmalate (R03898, EC 4.2.1.35). Catalysed by 3-isopropylmalate/(R)-2-methylmalate dehydratase large subunit: leuC; 3-isopropylmalate/(R)-2-methylmalate dehydratase small subunit: leuD.
4) D-erythro-3-Methylmalate <=> 2-Oxobutanoate. 2-Oxobutanoate + CO2 + NADH + H+ <=> D-erythro-3-Methylmalate + NAD+ (R00994, EC 1.1.1.85). Catalysed by 3-isopropylmalate dehydrogenase: leuB.

[Thiamine salvage pathway, HMP/HET => TMP (module M00899, partly present)]
1) 5-(2-Hydroxyethyl)-4-methylthiazole <=> 4-Methyl-5-(2-phosphooxyethyl)thiazole. Reaction R04448. No gene is listed for this step.
2) New starting compound: 4-Amino-5-hydroxymethyl-2-methylpyrimidine <=> 4-Amino-2-methyl-5-(phosphooxymethyl)pyrimidine. ATP + 4-Amino-5-hydroxymethyl-2-methylpyrimidine <=> ADP + 4-Amino-2-methyl-5-(phosphooxymethyl)pyrimidine (R03471, EC 2.7.1.49). Catalysed by hydroxymethylpyrimidine/phosphomethylpyrimidine kinase: EAO82_17090.
3) 4-Amino-2-methyl-5-(phosphooxymethyl)pyrimidine <=> 4-Amino-5-hydroxymethyl-2-methylpyrimidine diphosphate. Reaction R04509 (EAO82_17090), as in step 7 of module M00895.
4) 4-Amino-5-hydroxymethyl-2-methylpyrimidine diphosphate + 4-Methyl-5-(2-phosphooxyethyl)thiazole <=> Thiamin monophosphate. 4-Amino-5-hydroxymethyl-2-methylpyrimidine diphosphate + 4-Methyl-5-(2-phosphooxyethyl)thiazole <=> Diphosphate + Thiamin monophosphate (R03223, EC 2.5.1.3). Catalysed by thiamine-phosphate pyrophosphorylase: EAO82_17095.

[GDP-D-Rha4N biosynthesis, Fru-6P => GDP-D-Rha4N (module M01006, partly present)]
1) D-Fructose 6-phosphate <=> D-Mannose 6-phosphate. Reaction R00772. No gene is listed for this step.
2) D-Mannose 6-phosphate <=> D-Mannose 1-phosphate (R01818, EC 5.4.2.8). Catalysed by phosphomannomutase: EAO82_15785; phosphomannomutase / phosphoglucomutase: EAO82_02570.
3) D-Mannose 1-phosphate <=> GDP-mannose. GTP + D-Mannose 1-phosphate <=> Diphosphate + GDP-mannose (R00885, EC 2.7.7.13). Catalysed by mannose-1-phosphate guanylyltransferase: EAO82_04200.
4) GDP-mannose <=> GDP-4-dehydro-6-deoxy-D-mannose. Reaction R00888 (gmd), as in step 1 of module M01016.
5) GDP-4-dehydro-6-deoxy-D-mannose <=> GDP-4-amino-4,6-dideoxy-alpha-D-mannose. Reaction R10460. No gene is listed for this step.

[Methionine degradation (module M00035, partly present)]
1) L-Methionine <=> S-Adenosyl-L-methionine. Orthophosphate + Diphosphate + S-Adenosyl-L-methionine <=> ATP + L-Methionine + H2O (R00177, EC 2.5.1.6). Catalysed by S-adenosylmethionine synthetase: EAO82_19445.
2) S-Adenosyl-L-methionine <=> S-Adenosyl-L-homocysteine. Reaction R04858. No gene is listed for this step.
3) S-Adenosyl-L-homocysteine <=> L-Homocysteine. S-Adenosyl-L-homocysteine + H2O <=> Adenosine + L-Homocysteine (R00192, EC 3.13.2.1). Catalysed by adenosylhomocysteinase: EAO82_19455.
4) L-Serine + L-Homocysteine <=> L-Cystathionine. Reaction R01290. No gene is listed for this step.

[Acylglycerol degradation (module M00098, partly present)]
1) Triacylglycerol <=> 1,2-Diacyl-sn-glycerol. Triacylglycerol + H2O <=> 1,2-Diacyl-sn-glycerol + Fatty acid (R02250, EC 3.1.1.3). Catalysed by triacylglycerol lipase: EAO82_00025, EAO82_20900.
2) 1,2-Diacyl-sn-glycerol <=> 1-Acylglycerol. 1,2-Diacyl-sn-glycerol + H2O <=> 1-Acylglycerol + Fatty acid (R02687, EC 3.1.1.3). Catalysed by triacylglycerol lipase: EAO82_00025, EAO82_20900.
3) 1-Acylglycerol <=> Glycerol. Reaction R01351. No gene is listed for this step.

[UDP-Glc biosynthesis, Glc => UDP-Glc (module M00549, partly present)]
1) alpha-D-Glucose <=> alpha-D-Glucose 6-phosphate. Reaction R01786 or R02189. No gene is listed for this step.
2) alpha-D-Glucose 6-phosphate <=> D-Glucose 1-phosphate. D-Glucose 1-phosphate <=> alpha-D-Glucose 6-phosphate (R00959, EC 5.4.2.2). Catalysed by phosphomannomutase / phosphoglucomutase: EAO82_02570.
3) D-Glucose 1-phosphate <=> UDP-glucose. UTP + D-Glucose 1-phosphate <=> Diphosphate + UDP-glucose (R00289, EC 2.7.7.9). Catalysed by UTP--glucose-1-phosphate uridylyltransferase: galU (EAO82_15805).

[GDP-DDmanHep biosynthesis, sedoheptulose-7P => GDP-DDmanHep (module M01028, partly present)]
1) Sedoheptulose 7-phosphate <=> D-glycero-alpha-D-manno-Heptose 7-phosphate (R09769, EC 5.3.1.28). Catalysed by D-sedoheptulose 7-phosphate isomerase: EAO82_18250.
2) D-glycero-alpha-D-manno-Heptose 7-phosphate <=> D-glycero-alpha-D-manno-Heptose 1,7-bisphosphate. Reaction R09770. No gene is listed for this step.
3) D-glycero-alpha-D-manno-Heptose 1,7-bisphosphate <=> D-glycero-alpha-D-manno-Heptose 1-phosphate. D-glycero-alpha-D-manno-Heptose 1,7-bisphosphate + H2O <=> D-glycero-alpha-D-manno-Heptose 1-phosphate + Orthophosphate (R09771, EC 3.1.3.83). Catalysed by D-glycero-D-manno-heptose 1,7-bisphosphate phosphatase: EAO82_02015.
4) D-glycero-alpha-D-manno-Heptose 1-phosphate <=> GDP-D-glycero-alpha-D-manno-heptose. Reaction R09772. No gene is listed for this step.

[Further reactions]
* 3-Hydroxypropionyl-CoA <=> Propenoyl-CoA. 3-Hydroxypropionyl-CoA <=> Propenoyl-CoA + H2O (R03045, EC 4.2.1.17). Catalysed by 3-hydroxyacyl-CoA dehydrogenase / enoyl-CoA hydratase / 3-hydroxybutyryl-CoA epimerase: EAO82_04795, EAO82_08340; 3-hydroxyacyl-CoA dehydrogenase / enoyl-CoA hydratase / 3-hydroxybutyryl-CoA epimerase / enoyl-CoA isomerase: fadB.
* Propenoyl-CoA <=> Propanoyl-CoA. Propanoyl-CoA + NADP+ <=> Propenoyl-CoA + NADPH + H+ (R00919, EC 1.3.1.-). Catalysed by acrylyl-CoA reductase (NADPH): EAO82_14490.
* 3-Oxo-OPC8-CoA <=> OPC6-CoA. OPC6-CoA + Acetyl-CoA <=> CoA + 3-Oxo-OPC8-CoA (R07891, EC 2.3.1.16). Catalysed by acetyl-CoA acyltransferase: EAO82_08010, EAO82_09280, fadA.
* 3-Oxo-OPC6-CoA <=> OPC4-CoA. OPC4-CoA + Acetyl-CoA <=> CoA + 3-Oxo-OPC6-CoA (R07895, EC 2.3.1.16). Catalysed by acetyl-CoA acyltransferase: EAO82_08010, EAO82_09280, fadA.
* 3-Oxo-OPC4-CoA <=> (+)-7-Isojasmonic acid CoA. (+)-7-Isojasmonic acid CoA + Acetyl-CoA <=> CoA + 3-Oxo-OPC4-CoA (R07899, EC 2.3.1.16). Catalysed by acetyl-CoA acyltransferase: EAO82_08010, EAO82_09280, fadA.
* Homoisocitrate <=> 2-Oxoadipate. Homoisocitrate + NAD+ <=> 2-Oxoadipate + CO2 + NADH + H+ (R01934, EC 1.1.1.87). Catalysed by homoisocitrate dehydrogenase: EAO82_05040.
* (R)-3-Hydroxybutanoyl-CoA <=> Crotonoyl-CoA. (R)-3-Hydroxybutanoyl-CoA <=> Crotonoyl-CoA + H2O (R03027, EC 4.2.1.55). Catalysed by 3-hydroxybutyryl-CoA dehydratase: EAO82_11760.
* 2-Oxoglutarate <=> L-Glutamate. L-Glutamate + NADP+ + H2O <=> 2-Oxoglutarate + Ammonia + NADPH + H+ (R00248, EC 1.4.1.13, 1.4.1.4). Catalysed by glutamate dehydrogenase (NADP+): EAO82_17800; glutamate synthase (NADPH) large chain: EAO82_20130; glutamate synthase (NADPH) small chain: EAO82_20125.
* 5'-Methylthioadenosine <=> S-Methyl-5-thio-D-ribose 1-phosphate. 5'-Methylthioadenosine + Orthophosphate <=> Adenine + S-Methyl-5-thio-D-ribose 1-phosphate (R01402, EC 2.4.2.28). Catalysed by purine-nucleoside/S-methyl-5'-thioadenosine phosphorylase / adenosine deaminase: pgeF.
* S-Methyl-5-thio-D-ribose 1-phosphate <=> S-Methyl-5-thio-D-ribulose 1-phosphate (R04420, EC 5.3.1.23). Catalysed by methylthioribose-1-phosphate isomerase: mtnA (EAO82_08515).
* 1,2-Dihydroxy-5-(methylthio)pent-1-en-3-one <=> 4-Methylthio-2-oxobutanoic acid. 1,2-Dihydroxy-5-(methylthio)pent-1-en-3-one + Oxygen <=> 4-Methylthio-2-oxobutanoic acid + Formate (R07364, EC 1.13.11.54). Catalysed by 1,2-dihydroxy-3-keto-5-methylthiopentene dioxygenase: EAO82_11470.
* 4-Methylthio-2-oxobutanoic acid <=> L-Methionine. 4-Methylthio-2-oxobutanoic acid + L-Glutamate <=> L-Methionine + 2-Oxoglutarate (R07396, EC 2.6.1.57). Catalysed by aromatic-amino-acid transaminase: EAO82_11855.
* Cobyrinate <=> Cob(II)yrinate a,c diamide. Cobyrinate + 2 L-Glutamine + 2 ATP + 2 H2O <=> Cob(II)yrinate a,c diamide + 2 L-Glutamate + 2 ADP + 2 Orthophosphate (R05815, EC 6.3.5.11). Catalysed by cobyrinic acid a,c-diamide synthase: EAO82_14970.
* trans-Anhydromevalonate 5-phosphate <=> Isopentenyl phosphate. trans-Anhydromevalonate 5-phosphate <=> Isopentenyl phosphate + CO2 (R12895, EC 4.1.1.126). Catalysed by flavin prenyltransferase: EAO82_17265.
* D-Fructose 6-phosphate <=> D-Fructose 1,6-bisphosphate. ATP + D-Fructose 6-phosphate <=> ADP + D-Fructose 1,6-bisphosphate (R00756, EC 2.7.1.11). Catalysed by ATP-dependent phosphofructokinase / diphosphate-dependent phosphofructokinase: EAO82_17275.
* 1,4-Dihydroxy-2-naphthoyl-CoA <=> 1,4-Dihydroxy-2-naphthoate. 1,4-Dihydroxy-2-naphthoyl-CoA + H2O <=> 1,4-Dihydroxy-2-naphthoate + CoA (R07262, EC 3.1.2.28). Catalysed by 1,4-dihydroxy-2-naphthoyl-CoA hydrolase: EAO82_11400.
* Hydrogenobyrinate <=> Hydrogenobyrinate a,c diamide. Hydrogenobyrinate + 2 L-Glutamine + 2 ATP + 2 H2O <=> Hydrogenobyrinate a,c diamide + 2 Orthophosphate + 2 L-Glutamate + 2 ADP (R05224, EC 6.3.5.9). Catalysed by cobyrinic acid a,c-diamide synthase: EAO82_14970.
* Hydroxypyruvate <=> D-Glycerate. D-Glycerate + NAD+ <=> Hydroxypyruvate + NADH + H+ (R01388, EC 1.1.1.29). Catalysed by glycerate dehydrogenase: EAO82_05205.
* D-Glycerate <=> 2-Phospho-D-glycerate. D-Glycerate + ATP <=> 2-Phospho-D-glycerate + ADP (R08572, EC 2.7.1.165). Catalysed by glycerate 2-kinase: EAO82_02285.
* 2-Phosphoglycolate <=> Glycolate. 2-Phosphoglycolate + H2O <=> Glycolate + Orthophosphate (R01334, EC 3.1.3.18). Catalysed by phosphoglycolate phosphatase: EAO82_13975.
* Glycolate + Oxygen <=> Glyoxylate + Hydrogen peroxide (R00475, EC 1.1.3.15). Catalysed by glycolate dehydrogenase FAD-linked subunit: glcD (EAO82_16370); glycolate dehydrogenase FAD-binding subunit: glcE (EAO82_16375); glycolate dehydrogenase iron-sulfur subunit: EAO82_16380.
* Uridine <=> alpha-D-Ribose 1-phosphate. Uridine + Orthophosphate <=> Uracil + alpha-D-Ribose 1-phosphate (R01876, EC 2.4.2.2). Catalysed by purine/pyrimidine-nucleoside phosphorylase: EAO82_10720.
* Demethylmenaquinol <=> Menaquinol. Demethylmenaquinol + S-Adenosyl-L-methionine <=> Menaquinol + S-Adenosyl-L-homocysteine (R09736, EC 2.1.1.163). Catalysed by demethylmenaquinone methyltransferase / 2-methoxy-6-polyprenyl-1,4-benzoquinol methylase: ubiE.
* trans-Cinnamate <=> cis-3-(3-Carboxyethenyl)-3,5-cyclohexadiene-1,2-diol. trans-Cinnamate + Oxygen + NADH + H+ <=> cis-3-(3-Carboxyethenyl)-3,5-cyclohexadiene-1,2-diol + NAD+ (R06783, EC 1.14.12.19). Catalysed by 3-phenylpropionate/trans-cinnamate dioxygenase ferredoxin reductase component: EAO82_09135.
* 5-Carboxy-2-pentenoyl-CoA <=> (3S)-3-Hydroxyadipyl-CoA. 5-Carboxy-2-pentenoyl-CoA + H2O <=> (3S)-3-Hydroxyadipyl-CoA (R06942, EC 4.2.1.17). Catalysed by 3-hydroxyacyl-CoA dehydrogenase / enoyl-CoA hydratase / 3-hydroxybutyryl-CoA epimerase: EAO82_04795, EAO82_08340; 3-hydroxyacyl-CoA dehydrogenase / enoyl-CoA hydratase / 3-hydroxybutyryl-CoA epimerase / enoyl-CoA isomerase: fadB.
* (3S)-3-Hydroxyadipyl-CoA <=> 3-Oxoadipyl-CoA. (3S)-3-Hydroxyadipyl-CoA + NAD+ <=> 3-Oxoadipyl-CoA + NADH + H+ (R06941, EC 1.1.1.157, 1.1.1.35). Catalysed by 3-hydroxybutyryl-CoA dehydrogenase: EAO82_00655, EAO82_02735, EAO82_09275; 3-hydroxyacyl-CoA dehydrogenase / enoyl-CoA hydratase / 3-hydroxybutyryl-CoA epimerase: EAO82_04795, EAO82_08340; 3-hydroxyacyl-CoA dehydrogenase / enoyl-CoA hydratase / 3-hydroxybutyryl-CoA epimerase / enoyl-CoA isomerase: fadB.
* 3-Oxoadipyl-CoA <=> Succinyl-CoA. Succinyl-CoA + Acetyl-CoA <=> CoA + 3-Oxoadipyl-CoA (R00829, EC 2.3.1.16). Catalysed by acetyl-CoA acyltransferase: EAO82_08010, EAO82_09280, fadA.
* Coproporphyrin III <=> Fe-coproporphyrin III. Fe-coproporphyrin III + 2 H+ <=> Coproporphyrin III + Fe2+ (R11329, EC 4.99.1.9). Catalysed by protoporphyrin/coproporphyrin ferrochelatase: EAO82_05195.
* Pyruvate <=> L-Alanine. L-Alanine + 2-Oxoglutarate <=> Pyruvate + L-Glutamate (R00258, EC 2.6.1.2). Catalysed by alanine-synthesizing transaminase: EAO82_10440.
* Anthraniloyl-CoA <=> 2-Methylquinolin-4-ol. Anthraniloyl-CoA + 2 Malonyl-CoA <=> 2-Methylquinolin-4-ol + 3 CO2 + 3 CoA (R12049, EC 2.3.1.-). Catalysed by acyl carrier protein: EAO82_09880, EAO82_13935, EAO82_18485, EAO82_18490.
* Indoleglycerol phosphate <=> Indole. Indoleglycerol phosphate <=> Indole + D-Glyceraldehyde 3-phosphate (R02340, EC 4.2.1.20). Catalysed by tryptophan synthase alpha chain: EAO82_01915, EAO82_11560; tryptophan synthase beta chain: trpB.
* Acetate <=> Acetyl-CoA. ATP + Acetate + CoA <=> AMP + Diphosphate + Acetyl-CoA (R00235, EC 6.2.1.1). Catalysed by acetyl-CoA synthetase: acs (EAO82_04835).
* 2-Aminomuconate semialdehyde <=> 2-Aminomuconate. 2-Aminomuconate semialdehyde + NAD+ + H2O <=> 2-Aminomuconate + H+ + NADH (R03889, EC 1.2.1.32). Catalysed by aminomuconate-semialdehyde/2-hydroxymuconate-6-semialdehyde dehydrogenase: EAO82_00565, EAO82_09415.
* 5,10-Methylenetetrahydrofolate <=> 5-Methyltetrahydrofolate. 5-Methyltetrahydrofolate + NAD+ <=> 5,10-Methylenetetrahydrofolate + NADH + H+ (R07168, EC 1.5.1.54). Catalysed by methylenetetrahydrofolate reductase (NADH): metF (EAO82_19460).
* Thiamin monophosphate <=> Thiamine. Thiamin monophosphate + H2O <=> Thiamine + Orthophosphate (R02135, EC 3.1.3.100). Catalysed by ribosome biogenesis GTPase / thiamine phosphate phosphatase: rsgA (EAO82_17490).
* UDP-N-acetyl-alpha-D-glucosamine <=> UDP-2-acetamido-2,6-dideoxy-beta-L-arabino-hexos-4-ulose. UDP-N-acetyl-alpha-D-glucosamine <=> UDP-2-acetamido-2,6-dideoxy-beta-L-arabino-hexos-4-ulose + H2O (R09697, EC 4.2.1.115). Catalysed by UDP-N-acetylglucosamine 4,6-dehydratase: EAO82_15830.
* 2-trans,6-trans-Farnesal <=> Farnesoic acid. 2-trans,6-trans-Farnesal + NAD+ + H2O <=> Farnesoic acid + NADH + H+ (R08146, EC 1.2.1.3). Catalysed by aldehyde dehydrogenase (NAD+): EAO82_00345, EAO82_09170, EAO82_13165.
* L-Histidine <=> Urocanate. L-Histidine <=> Urocanate + Ammonia (R01168, EC 4.3.1.3). Catalysed by histidine ammonia-lyase: EAO82_18515.
* Deoxyguanidinoproclavaminic acid <=> Guanidinoproclavaminic acid. Deoxyguanidinoproclavaminic acid + 2-Oxoglutarate + Oxygen <=> Guanidinoproclavaminic acid + Succinate + CO2 (R05466, EC 1.14.11.21). Catalysed by clavaminate synthase: EAO82_00795.
* Proclavaminic acid <=> Dihydroclavaminic acid. Proclavaminic acid + Oxygen + 2-Oxoglutarate <=> Dihydroclavaminic acid + CO2 + Succinate + H2O (R05468, EC 1.14.11.21). Catalysed by clavaminate synthase: EAO82_00795.
* Dihydroclavaminic acid <=> Clavaminic acid. Dihydroclavaminic acid + Oxygen + 2-Oxoglutarate <=> Clavaminic acid + Succinate + CO2 + H2O (R05469, EC 1.14.11.21). Catalysed by clavaminate synthase: EAO82_00795.
* L-Threonine <=> 2-Oxobutanoate. L-Threonine <=> 2-Oxobutanoate + Ammonia (R00996, EC 4.3.1.19). Catalysed by threonine dehydratase: EAO82_00850, ilvA (EAO82_19215), ilvA (EAO82_20065).
* 7,8-Dihydroneopterin 3'-triphosphate <=> 6-Pyruvoyltetrahydropterin. 7,8-Dihydroneopterin 3'-triphosphate <=> 6-Pyruvoyltetrahydropterin + Triphosphate (R04286, EC 4.2.3.12). Catalysed by 6-pyruvoyltetrahydropterin/6-carboxytetrahydropterin synthase: queD.
* Ammonia <=> L-Glutamine. ATP + L-Glutamate + Ammonia <=> ADP + Orthophosphate + L-Glutamine (R00253, EC 6.3.1.2). Catalysed by glutamine synthetase: EAO82_03105, glnT (EAO82_04090), EAO82_04125, EAO82_12415, EAO82_20805, EAO82_20815.
* 3-Oxopropanoate <=> Acetyl-CoA. 3-Oxopropanoate + CoA + NAD+ <=> Acetyl-CoA + CO2 + NADH + H+ (R00705, EC 1.2.1.18, 1.2.1.27). Catalysed by malonate-semialdehyde dehydrogenase (acetylating) / methylmalonate-semialdehyde dehydrogenase: mmsA (EAO82_00120).
* 3-Oxopropanoate <=> Acetyl-CoA. 3-Oxopropanoate + CoA + NADP+ <=> Acetyl-CoA + CO2 + NADPH + H+ (R00706, EC 1.2.1.18). Catalysed by malonate-semialdehyde dehydrogenase (acetylating) / methylmalonate-semialdehyde dehydrogenase: mmsA.
* 4'-Dephosphorylated 1-PEtN-KDO-lipid A <=> H. pylori KDO-lipid A. 4'-Dephosphorylated 1-PEtN-KDO-lipid A + H2O <=> H. pylori KDO-lipid A + (R)-3-(Tetradecanoyloxy)hexadecanoic acid (R12204, EC 3.1.1.-). Catalysed by lipid A 3-O-deacylase: EAO82_00450, EAO82_08870.
* L-Arginine <=> N2-Succinyl-L-arginine. Succinyl-CoA + L-Arginine <=> CoA + N2-Succinyl-L-arginine (R00832, EC 2.3.1.109). Catalysed by arginine N-succinyltransferase: EAO82_08025, astA (EAO82_08030).
